Nitrogen cycle - Yoonia rhodophyticola
KEGG pathway yrh01310
Organism: Yoonia rhodophyticola (Prokaryotes > Bacteria > Alphaproteobacteria > Yoonia)
Genes are placed on KEGG's reference pathway by orthology. The organism may not use every step.
Only part of this genome's gene assignments is listed here.
Class: Pathway map

This map is essentially the same as map00910 Nitrogen metabolism, but an emphasis here is how chemical compounds are transformed as a biogeochemical cycle and how different microorganisms are involved in specific transformation processes represented by KEGG module M numbers. They include: nitrogen fixation of converting atmospheric nitrogen to ammonia by diazotrophs, such as Rhizobium and Klebsiella, nitrification or oxidation of ammonia to nitrite and nitrate by denitrifying bacteria, such as Nitrosospira, denitrification or reduction of nitrate ultimately to molecular nitrogen by denitrifying bacteria, such as Pseudomonas, dissimilatory nitrate reduction from nitrate to ammonia by many bacteria including Enterobacteria, and annamox or anaerobic ammonium oxidation for conversion of nitrite and ammonium ion directly to molecular nitrogen by certain Planctomycetota. In the nitrogen cycle, eukaryotes are involved only in the energy-consuming assimilatory nitrate reduction. More details of organism groups responsible for each transformation step can be viewed from Taxonomy mapping.

Reactions:
Nitrite => Ammonia. Ammonia + 3 NAD+ + 2 H2O <=> Nitrite + 3 NADH + 3 H+ (R00787, EC 1.7.1.4). Catalysed by nitrite reductase [NAD(P)H] small subunit: nirD (AABB31_09185); nitrite reductase [NAD(P)H] large subunit: nirB (AABB31_09180).

Modules complete in this genome:
Assimilatory nitrate reduction, nitrate => ammonia (M00531)
